seed.pwy162 in an organism or community that the file does not name
Subsystem of Bacteria_sp_5 (MetabioinfomicsLab/Sanguineti_2025_code), a genome-scale metabolic model of an organism or community that the file does not name. It holds 5 reactions and 4 genes.

- UDP-glucose <-> UDP-galactose in the cytosol. UDPglucose 4-epimerase (EC 5.1.3.2), encoded by mca_mca_bin_89263_contig_172886_333_1256 or mca_mca_bin_89263_contig_21065_754_2.
- UDP-N-acetylglucosamine <-> UDP-N-acetyl-D-galactosamine in the cytosol. UDP-N-acetyl-D-glucosamine 4-epimerase (EC 5.1.3.2), encoded by mca_mca_bin_89263_contig_172886_333_1256 or mca_mca_bin_89263_contig_21065_754_2.
- Glucose-1-phosphate + TTP <-> PPi + dTDPglucose in the cytosol. dTTP:alpha-D-glucose-1-phosphate thymidylyltransferase (EC 2.7.7.24), encoded by mca_mca_bin_89263_contig_70323_676_1734.
- dTDPglucose -> H2O + dTDP-4-oxo-6-deoxy-D-glucose in the cytosol. dTDPglucose 4,6-hydro-lyase (EC 4.2.1.46), encoded by mca_mca_bin_89263_contig_23776_1531_578.
- dTDPglucose <-> dTDP-galactose in the cytosol. dTDPglucose 4-epimerase (EC 5.1.3.2), encoded by mca_mca_bin_89263_contig_172886_333_1256 or mca_mca_bin_89263_contig_21065_754_2.

Genes: mca_mca_bin_89263_contig_172886_333_1256, mca_mca_bin_89263_contig_21065_754_2, mca_mca_bin_89263_contig_70323_676_1734, mca_mca_bin_89263_contig_23776_1531_578